Citrate cycle (TCA cycle) in an organism or community that the file does not name
Subsystem of bacIII-FNE-F8 (celawson87/reverseEcology), a genome-scale metabolic model of an organism or community that the file does not name. It holds 11 reactions and 11 genes.
The model file names no subsystems; reactions are grouped by the subsystem or pathway that their identifiers have in BiGG, VMH, KEGG or MetaCyc, so a group may be only a fragment of its pathway.

1. Isocitrate:NADP+ oxidoreductase (decarboxylating) (rxn01387_c), EC 1.1.1.42
   NADP + Isocitrate <=> NADPH + H+ + Oxalosuccinate  (cytosol)
   Genes: bacIII-FNE-F8_CDS_6069

2. Oxalosuccinate:NADP+ oxidoreductase (decarboxylating) (rxn00199_c), EC 1.1.1.42, 4.1.1.-
   H+ + Oxalosuccinate => CO2 + 2-Oxoglutarate  (cytosol)
   Genes: bacIII-FNE-F8_CDS_6069

3. 2-Oxoglutarate:Thiamin diphosphate 2-oxidoreductase(decarboxylating (rxn00441_c), EC 1.2.4.2
   2-Oxoglutarate + TPP + H+ => CO2 + 3-Carboxy-1-hydroxypropyl-ThPP  (cytosol)
   Genes: bacIII-FNE-F8_CDS_8574

4. 3-Carboxy-1-hydroxypropyl-ThPP:lipoamde (rxn02376_c), EC 1.2.4.2
   Lipoamide + 3-Carboxy-1-hydroxypropyl-ThPP <=> TPP + S-Succinyldihydrolipoamide  (cytosol)
   Genes: bacIII-FNE-F8_CDS_8574

5. succinyl-CoA:enzyme N6-(dihydrolipoyl)lysine S-succinyltransferase (rxn01872_c), EC 2.3.1.61
   Succinyl-CoA + Dihydrolipoamide <=> CoA + S-Succinyldihydrolipoamide  (cytosol)
   Genes: bacIII-FNE-F8_CDS_8573

6. (S)-malate:NAD+ oxidoreductase (rxn00248_c), EC 1.1.1.299, 1.1.1.37
   NAD + L-Malate <=> NADH + Oxaloacetate + H+  (cytosol)
   Genes: bacIII-FNE-F8_CDS_5952 or bacIII-FNE-F8_CDS_7172

7. Citrate oxaloacetate-lyase ((pro-3S)-CH2COO- -> acetyl-CoA) (rxn00256_c), EC 2.3.3.1, 2.3.3.16, 2.3.3.3
   H2O + Acetyl-CoA + Oxaloacetate => CoA + H+ + Citrate  (cytosol)
   Genes: bacIII-FNE-F8_CDS_6576

8. citrate hydro-lyase (rxn00974_c), EC 4.2.1.3, 4.2.1.4
   Citrate <=> H2O + cis-Aconitate  (cytosol)
   Genes: unknown gene and (bacIII-FNE-F8_CDS_9379 or bacIII-FNE-F8_CDS_9764)

9. isocitrate hydro-lyase (rxn01388_c), EC 4.2.1.3
   Isocitrate <=> H2O + cis-Aconitate  (cytosol)
   Genes: unknown gene and (bacIII-FNE-F8_CDS_9379 or bacIII-FNE-F8_CDS_9764)

10. (S)-Malate hydro-lyase (rxn00799_c), EC 4.2.1.2
   L-Malate <=> H2O + Fumarate  (cytosol)
   Genes: bacIII-FNE-F8_CDS_5802

11. Succinate:CoA ligase (ADP-forming) (rxn00285_c), EC 6.2.1.5
   ATP + CoA + Succinate <=> ADP + Phosphate + Succinyl-CoA  (cytosol)
   Genes: bacIII-FNE-F8_CDS_7954 and bacIII-FNE-F8_CDS_8860

Genes: bacIII-FNE-F8_CDS_6069, bacIII-FNE-F8_CDS_5952, bacIII-FNE-F8_CDS_7172, bacIII-FNE-F8_CDS_9379, bacIII-FNE-F8_CDS_9764, bacIII-FNE-F8_CDS_8574, bacIII-FNE-F8_CDS_5802, bacIII-FNE-F8_CDS_6576, bacIII-FNE-F8_CDS_7954, bacIII-FNE-F8_CDS_8860, bacIII-FNE-F8_CDS_8573